Escherichia_coli_K12_SEED_model (yw595/SEED): Glycerolipid metabolism
Organism: Escherichia coli K-12
4 reactions and 4 genes.
The model file names no subsystems; reactions are grouped by the subsystem or pathway that their identifiers have in BiGG, VMH, KEGG or MetaCyc, so a group may be only a fragment of its pathway.

reaction | equation | compartment | EC | gene rule | PMID
rxn00763: Glycerol:NAD+ oxidoreductase | NAD + Glycerol <-> NADH + H+ + D-Glyceraldehyde | cytosol | 1.1.1.2 | frmA | -
rxn00610: Glycerol-3-phosphate phosphohydrolase | H2O + Glycerol-3-phosphate -> Phosphate + H+ + Glycerol | cytosol | 3.1.3.21 | ybiV | -
rxn00762: Glycerol:NAD+ oxidoreductase | NAD + Glycerol <-> NADH + H+ + Glycerone | cytosol | 1.1.1.6 | gldA | -
rxn00615: ATP:glycerol 3-phosphotransferase | ATP + Glycerol <-> ADP + Glycerol-3-phosphate | cytosol | 2.7.1.30 | glpK | -